Valine, leucine, and isoleucine metabolism in an organism or community that the file does not name
Subsystem of SRR9275340.asm1 (Gibbons-Lab/2021_microbiome_course_data), a genome-scale metabolic model of an organism or community that the file does not name. It holds 18 reactions and 16 genes.
The model file names no subsystems; reactions are grouped by the subsystem or pathway that their identifiers have in BiGG, VMH, KEGG or MetaCyc, so a group may be only a fragment of its pathway.

- (R)-2,3-Dihydroxy-3-methylbutanoate => 3-Methyl-2-oxobutanoate + H2O in the cytosol. Dihydroxy-acid dehydratase (2,3-dihydroxy-3-methylbutanoate) (EC 4.2.1.9), encoded by k141_141_543.
- 3-Methyl-2-oxobutanoate + Acetyl-CoA + H2O => 3-Carboxy-3-hydroxy-4-methylpentanoate + Coenzyme A + H+ in the cytosol. 2-isopropylmalate synthase (EC 2.3.3.13), encoded by k141_141_149.
- 2-Isopropylmaleate + H2O <=> 3-Carboxy-3-hydroxy-4-methylpentanoate in the cytosol. 2-isopropylmalate hydratase (EC 4.2.1.33), encoded by k141_141_180 or k141_141_181 or (k141_141_180 and k141_141_181).
- 2-Oxoglutarate + L-Valine <=> 3-Methyl-2-oxobutanoate + L-Glutamate in the cytosol. Valine transaminase (EC 2.6.1.42, 2.6.1.6), encoded by k141_72_84.
- 3-Methyl-2-oxobutanoate + L-Alanine <=> Pyruvate + L-Valine in the cytosol. Valine-pyruvate aminotransferase (EC 2.6.1.66), encoded by k141_51_12.
- 2-Oxobutanoate + H+ + Pyruvate => (S)-2-Aceto-2-hydroxybutanoate + CO2 in the cytosol. 2-aceto-2-hydroxybutanoate synthase (EC 2.2.1.6), encoded by k141_141_221 or k141_141_222 or (k141_141_221 and k141_141_222).
- (S)-2-Aceto-2-hydroxybutanoate + H+ + Nicotinamide adenine dinucleotide phosphate - reduced <=> (R)-2,3-Dihydroxy-3-methylpentanoate + Nicotinamide adenine dinucleotide phosphate in the cytosol. Ketol-acid reductoisomerase (2-Acetolactate) (EC 1.1.1.86), encoded by k141_141_85 or k141_141_86.
- (R)-2,3-Dihydroxy-3-methylpentanoate => (S)-3-Methyl-2-oxopentanoate + H2O in the cytosol. Dihydroxy-acid dehydratase (2,3-dihydroxy-3-methylpentanoate) (EC 4.2.1.9), encoded by k141_141_543.
- 2-Oxoglutarate + L-Isoleucine <=> (S)-3-Methyl-2-oxopentanoate + L-Glutamate in the cytosol. Isoleucine transaminase (EC 2.6.1.42), encoded by k141_141_78 or k141_72_84.
- 2-Oxoglutarate + L-Leucine <=> 4-Methyl-2-oxopentanoate + L-Glutamate in the cytosol. Leucine transaminase (EC 2.6.1.42, 2.6.1.6, 2.6.1.67), encoded by k141_141_78 or k141_72_84.
- H+ + 2 Pyruvate => (S)-2-Acetolactate + CO2 in the cytosol. Acetolactate synthase (EC 2.2.1.6), encoded by k141_141_221 or k141_141_222 or (k141_141_221 and k141_141_222).
- (R)-2,3-Dihydroxy-3-methylbutanoate + Nicotinamide adenine dinucleotide phosphate <=> (S)-2-Acetolactate + H+ + Nicotinamide adenine dinucleotide phosphate - reduced in the cytosol. Ketol-acid reductoisomerase (2,3-dihydroxy-3-methylbutanoate) (EC 1.1.1.383, 1.1.1.86), encoded by k141_141_85 or k141_141_86.
- 2 methylbutyraldehyde + Nicotinamide adenine dinucleotide - reduced <=> H+ + Isobutanol + Nicotinamide adenine dinucleotide in the cytosol. IBHH, encoded by k141_141_319 or k141_141_402.
- 3-Carboxy-2-hydroxy-4-methylpentanoate + Nicotinamide adenine dinucleotide => 3-Carboxy-4-methyl-2-oxopentanoate + H+ + Nicotinamide adenine dinucleotide - reduced in the cytosol. 3-isopropylmalate dehydrogenase (EC 1.1.1.85), encoded by k141_30_6.
- 3-Carboxy-4-methyl-2-oxopentanoate + H+ => 4-Methyl-2-oxopentanoate + CO2 in the cytosol. 2-Oxo-4-methyl-3-carboxypentanoate decarboxylation (EC 1.1.1.85), encoded by k141_30_6 (can also be spontaneous).
- 3-Carboxy-2-hydroxy-4-methylpentanoate <=> 2-Isopropylmaleate + H2O in the cytosol. 3-isopropylmalate dehydratase (EC 4.2.1.33), encoded by k141_141_180 or k141_141_181 or (k141_141_180 and k141_141_181).
- L-Threonine => 2-Oxobutanoate + Ammonium in the cytosol. L-threonine deaminase (EC 4.3.1.19), encoded by k141_104_2 or k141_141_221 or k141_141_222 or k141_141_669.
- 2-Oxobutanoate + Hydroxy ethyl Thiamin diphosphate => (S)-2-Aceto-2-hydroxybutanoate + Thiamine diphosphate in the cytosol. Isoleucine biosynthesi step i, encoded by k141_141_222 or (k141_141_221 and k141_141_222).

Genes: k141_141_221, k141_141_222, k141_141_543, k141_141_319, k141_141_402, k141_141_78, k141_72_84, k141_30_6, k141_141_180, k141_141_181, k141_141_149, k141_141_85, k141_141_86, k141_104_2, k141_141_669, k141_51_12